One subsystem of 778_or_mb1_mdr_rdr_dp_mb2_lib_bz_fix (JorgeAEP/JorgeEspejel_MasterThesis), a genome-scale metabolic model of an organism or community that the file does not name: 6 reactions and 6 genes.
The model file names no subsystems; reactions are grouped by the subsystem or pathway that their identifiers have in BiGG, VMH, KEGG or MetaCyc, so a group may be only a fragment of its pathway.

1. Adenylate kinase (d form)
   DAMP + DATP <=> 2 DADP  (cytosol)
   Genes: CMBLPF_01681

2. 3'-Phospho-5'-adenylyl sulfate 3'-phosphohydrolase, EC 3.1.3.7
   H2O + 3'-Phosphoadenylyl sulfate => Adenosine 5'-phosphosulfate + Phosphate  (cytosol)
   Genes: CMBLPF_00944

3. Adenylate kinase
   CMP + CTP <=> 2 CDP  (cytosol)
   Genes: CMBLPF_01681

4. Adenylate kinase
   CTP + DCMP <=> CDP + DCDP  (cytosol)
   Genes: CMBLPF_01681

5. Nucleoside-diphosphate kinase (ATP dIDP), EC 2.7.4.6
   ATP + DIDP; 2'-deoxyinosine-5'-diphosphate(3-) <=> ADP + DITP(4-)  (cytosol)
   Genes: CMBLPF_01436

6. Sulfate adenylyltransferase, EC 2.7.7.4
   ATP + H+ + Sulfate => Adenosine 5'-phosphosulfate + Diphosphate  (cytosol)
   Genes: CMBLPF_05799 or (CMBLPF_01129 and CMBLPF_05800) or (CMBLPF_05799 and CMBLPF_05800)

Subsystem: Nucleotides